Pathway: Phenylalanine, tyrosine and tryptophan biosynthesis - Erwinia sp. LJJL01
KEGG pathway erwl00400
Organism: Erwinia sp. LJJL01 (Prokaryotes > Bacteria > Enterobacteria > Erwinia)
Projected from a reference pathway through KEGG orthologs, so not all of it need apply to this organism.
Only part of this genome's gene assignments is listed here.
Class: Metabolism > Amino acid metabolism

Phenylalanine biosynthesis, chorismate => phenylpyruvate => phenylalanine (module M00024, partly present)
1. Chorismate <=> Prephenate (R01715, EC 5.4.99.5). Catalysed by chorismate mutase / prephenate dehydratase: pheA (ACLI4M_04560); chorismate mutase / prephenate dehydrogenase: tyrA (ACLI4M_04570).
2. Prephenate => Phenylpyruvate. Prephenate <=> Phenylpyruvate + H2O + CO2 (R01373, EC 4.2.1.51). Catalysed by chorismate mutase / prephenate dehydratase: pheA.
3. Phenylpyruvate <=> L-Phenylalanine. L-Phenylalanine + 2-Oxoglutarate <=> Phenylpyruvate + L-Glutamate (R00694, EC 2.6.1.9). Catalysed by histidinol-phosphate aminotransferase: hisC (ACLI4M_01315).

Tyrosine biosynthesis, chorismate => HPP => tyrosine (module M00025, partly present)
1. Chorismate <=> Prephenate. Reaction R01715 (pheA, tyrA), as in step 1 of module M00024.
2. Prephenate <=> 3-(4-Hydroxyphenyl)pyruvate. Prephenate + NAD+ <=> 3-(4-Hydroxyphenyl)pyruvate + CO2 + NADH + H+ (R01728, EC 1.3.1.12). Catalysed by chorismate mutase / prephenate dehydrogenase: tyrA.
3. 3-(4-Hydroxyphenyl)pyruvate <=> L-Tyrosine. L-Tyrosine + 2-Oxoglutarate <=> 3-(4-Hydroxyphenyl)pyruvate + L-Glutamate (R00734, EC 2.6.1.9). Catalysed by histidinol-phosphate aminotransferase: hisC.

Further reactions
* 2-Dehydro-3-deoxy-D-arabino-heptonate 7-phosphate => 3-Dehydroquinate. 2-Dehydro-3-deoxy-D-arabino-heptonate 7-phosphate <=> 3-Dehydroquinate + Orthophosphate (R03083, EC 4.2.3.4). Catalysed by 3-dehydroquinate synthase: aroB (ACLI4M_08055).
* 3-Dehydroquinate <=> 3-Dehydroshikimate. 3-Dehydroquinate <=> 3-Dehydroshikimate + H2O (R03084, EC 4.2.1.10). Catalysed by 3-dehydroquinate dehydratase II: aroQ (ACLI4M_06925), aroQ (ACLI4M_07530).
* Shikimate => Shikimate 3-phosphate. ATP + Shikimate <=> ADP + Shikimate 3-phosphate (R02412, EC 2.7.1.71). Catalysed by shikimate kinase: aroK (ACLI4M_08060), aroL (ACLI4M_14870).
* Chorismate => Anthranilate. Chorismate + Ammonia <=> Anthranilate + Pyruvate + H2O (R00985, EC 4.1.3.27). Catalysed by anthranilate synthase component I: ACLI4M_20035.
* Chorismate => Anthranilate. Chorismate + L-Glutamine <=> Anthranilate + Pyruvate + L-Glutamate (R00986, EC 4.1.3.27). Catalysed by anthranilate synthase component I: ACLI4M_20035.
* L-Arogenate => L-Phenylalanine. L-Arogenate <=> L-Phenylalanine + H2O + CO2 (R00691, EC 4.2.1.51). Catalysed by chorismate mutase / prephenate dehydratase: pheA.
